Triacylglycerol Metabolism TG(12:0/15:1(9Z)/16:1(9Z)) (SMP0006785, PW007643)

Organism: Saccharomyces cerevisiae
Category: Metabolite Pathway / Metabolic

Summary:
A triglyceride (TG, triacylglycerol, TAG, or triacylglyceride) is an ester derived from glycerol and three fatty acids. The biosynthesis of triacylglycerol is localized to the endoplasmic reticulum membrane and starts with glycerol 3-phosphate reacting with acyl-CoA through a glycerol-3-phosphate O-acyltransferase resulting in the release of lysophosphatidic acid (LPA). This, in turn, reacts with an acyl-CoA through a lipase complex resulting in the release of CoA and phosphatidic acid. Phosphatidic acid reacts with water through a phosphatidic acid phosphohydrolase 1 resulting in the release of a phosphate and a diacylglycerol. This reaction can be reversed through a CTP-dependent diacylglycerol kinase. The diacylglycerol reacts in the endoplasmic reticulum with an acyl-CoA through a diacylglycerol O-acyltransferase resulting in the release of coenzyme A and a triacylglycerol. Triacylglycerol metabolism begins with a reaction with water through lipase resulting in the release of a fatty acid, hydrogen ion, and a diacylglycerol. Diacylglycerol then reacts with a lipase 3 resulting in the release of a fatty acid and a monoacylglycerol. Monoacylglycerol reacts with monoglyceride lipase resulting in the release of a fatty acid in glycerol.

Proteins:
Lipase 3 (TGL3, P40308); Lipase 2 (TGL2, P54857); Lipase 5 (TGL5, Q12043); Lipase 4 (TGL4, P36165); Diacylglycerol O-acyltransferase 1 (DGA1, Q08650); Sterol esterase TGL1 (TGL1, P34163); Monoglyceride lipase (YJU3, P28321); Glycerol-3-phosphate O-acyltransferase 2 (GPT2, P36148); Glycerol-3-phosphate O-acyltransferase 1 (SCT1, P32784); acyl-CoA:lyso-phospholipid acyltransferase (ALE1, Q08548); Probable 1-acyl-sn-glycerol-3-phosphate acyltransferase (SLC1, P33333); Lysophosphatidic acid:oleoyl-CoA acyltransferase 1 (LOA1, Q06508); glycerol-3-phosphate O-acyltransferase / dihydroxyacetone phosphate acyltransferase (GPT2, P36148); CTP-dependent diacylglycerol kinase 1 (DGK1, Q12382); Phosphatidic acid phosphohydrolase 1 (PAH1, P32567)

Metabolites:
CDP; Coenzyme A; Cytidine triphosphate; DG(12:0/15:1(9Z)/0:0); Fatty Acid; Glycerol; Glycerol 3-phosphate; Hydrogen Ion; LPA(12:0/0:0); MG(16:1(9Z)/0:0/0:0); PA(12:0/15:1(9Z)); Palmitic acid; Phosphate; TG(12:0/15:1(9Z)/16:1(9Z)); Water; long-chain fatty acyl-CoA

Reactions and transport:
1. long-chain fatty acyl-CoA + Glycerol 3-phosphate => Coenzyme A + LPA(12:0/0:0); catalysed by glycerol-3-phosphate O-acyltransferase / dihydroxyacetone phosphate acyltransferase (GPT2); EC 2.3.1.15,2.3.1.42
2. long-chain fatty acyl-CoA + LPA(12:0/0:0) => Coenzyme A + PA(12:0/15:1(9Z)); catalysed by oleoyl-CoA: lysophosphatidate acyltransferase (LOA1, ALE1, TGL4, SLC1, TGL5); EC 2.3.1.23,2.3.1.51
3. Water + PA(12:0/15:1(9Z)) => DG(12:0/15:1(9Z)/0:0) + Phosphate; catalysed by Phosphatidic acid phosphohydrolase 1 (PAH1); EC 3.1.3.4
4. DG(12:0/15:1(9Z)/0:0) + Cytidine triphosphate => CDP + Hydrogen Ion + PA(12:0/15:1(9Z)); catalysed by CTP-dependent diacylglycerol kinase 1 (DGK1); EC 2.7.1.174
5. DG(12:0/15:1(9Z)/0:0) + long-chain fatty acyl-CoA => Coenzyme A + TG(12:0/15:1(9Z)/16:1(9Z)); catalysed by Diacylglycerol O-acyltransferase 1 (DGA1); EC 2.3.1.20,2.3.1.22
6. Water + TG(12:0/15:1(9Z)/16:1(9Z)) => DG(12:0/15:1(9Z)/0:0) + Hydrogen Ion + Fatty Acid; catalysed by triacylglycerol lipase complex (TGL3, TGL4, TGL5, TGL1, TGL2); EC 3.1.1.13
7. DG(12:0/15:1(9Z)/0:0) + Water => Palmitic acid + Hydrogen Ion + MG(16:1(9Z)/0:0/0:0); catalysed by Lipase 3 (TGL3); EC 3.1.1.3
8. Water + MG(16:1(9Z)/0:0/0:0) => Glycerol + Palmitic acid + Hydrogen Ion; catalysed by Monoglyceride lipase (YJU3); EC 3.1.1.23
9. DG(12:0/15:1(9Z)/0:0) + MG(16:1(9Z)/0:0/0:0) => TG(12:0/15:1(9Z)/16:1(9Z))
10. long-chain fatty acyl-CoA + Glycerol 3-phosphate => Coenzyme A + LPA(12:0/0:0); catalysed by Glycerol-3-phosphate O-acyltransferase (GPT2, SCT1); EC 2.3.1.15,2.3.1.42

References:
PMID 10515935, PMID 16916618, PMID 16267052, PMID 22345606, PMID 11544256, PMID 8196765, PMID 24374639, PMID 7608137, PMID 1332308, PMID 9169874, PMID 8972579, PMID 8203164, PMID 8408076, PMID 9169867